One subsystem of Model Exported from COBRA Toolbox (emilpaulitz/PCM), a genome-scale metabolic model of an organism or community that the file does not name: 4 reactions and 5 genes.

1. CBP synthase, EC 6.3.5.5
   H2O, water + 2 Adenosine 5-triphosphate + Glutamine + Bicarbonate → 2 Adenosine 5-diphosphate + Orthophosphate + Glutamate + 2 H+, proton + Carbamoyl phosphate  (chloroplast)
   Genes: lcl_NC_052617.1_prot_XP_010064076.2_5018 and At3g27740

2. 2-(Nomega-L-arginino)succinate arginine-lyase (fumarate-forming), EC 4.3.2.1
   N-(L-Arginino)succinate ⇌ L-Arginine + 2 H+, proton + Fumarate  (chloroplast)
   Genes: LOC120289997

3. Carbamoyl-phosphate:L-ornithine carbamoyltransferase, EC 2.1.3.3
   L-Ornithine + Carbamoyl phosphate ⇌ Orthophosphate + L-Citrulline  (chloroplast)
   Genes: LOC104449007 or lcl_NC_052617.1_prot_XP_010061295.1_2042

4. L-Citrulline:L-aspartate ligase (AMP-forming), EC 6.3.4.5
   Adenosine 5-triphosphate + Aspartate + L-Citrulline → Diphosphate, Pyrophosphate + Adenosine 5-monophosphate + N-(L-Arginino)succinate  (chloroplast)

Genes: LOC120289997, LOC104449007, lcl_NC_052617.1_prot_XP_010061295.1_2042, lcl_NC_052617.1_prot_XP_010064076.2_5018, At3g27740

Subsystem: MetaCyc:L-arginine biosynthesis I (via L-ornithine)